Benzoate degradation in Tritonibacter mobilis F1926
Subsystem of KBase model GCF_000376545.2, a genome-scale metabolic model of Tritonibacter mobilis F1926. It holds 6 reactions and 9 genes.
The model file names no subsystems; reactions are grouped by the subsystem or pathway that their identifiers have in BiGG, VMH, KEGG or MetaCyc, so a group may be only a fragment of its pathway.

reaction | equation | compartment | EC | gene rule | PMID
(S)-3-Hydroxybutanoyl-CoA:NADP+ oxidoreductase | NADP + (S)-3-Hydroxybutyryl-CoA ⇌ NADPH + H+ + Acetoacetyl-CoA | cytosol | 1.1.1.157 | K529_RS00775 | -
Protocatechuate:oxygen 3,4-oxidoreductase (decyclizing) | O2 + Protocatechuate → 2 H+ + 3-Carboxy-cis,cis-muconate | cytosol | 1.13.11.3 | pcaG [K529_RS10605] or pcaH [K529_RS10600] | -
2-Carboxy-2,5-dihydro-5-oxofuran-2-acetate lyase (decyclizing) | 4-Carboxymuconolactone ⇌ H+ + 3-Carboxy-cis,cis-muconate | cytosol | 5.5.1.2 | K529_RS10615 | -
4-Carboxymuconolactone carboxy-lyase | H+ + 4-Carboxymuconolactone → CO2 + 3-oxoadipate-enol-lactone | cytosol | 4.1.1.44 | K529_RS09555 and K529_RS19535 and pcaC [K529_RS10595] | -
4-Carboxymethylbut-3-en-4-olide enol-lactonohydrolase | H2O + 3-oxoadipate-enol-lactone → H+ + 3-Oxoadipate | cytosol | 3.1.1.24 | pcaD [K529_RS10590] and pcaD [K529_RS16970] | -
4-oxalocrotonate tautomerase | 2-Hydroxymuconate → 4-Oxalocrotonate | cytosol | 5.3.2.-, 5.3.2.6 | K529_RS16700 | -

Genes: K529_RS00775, pcaG, pcaH, K529_RS09555, K529_RS19535, pcaC, K529_RS10615, pcaD, K529_RS16700